Amino acid metabolism in Priestia megaterium (part 2 of 2)
Subsystem of Bacillus megaterium genome scale-model (spabinger/memosys), a genome-scale metabolic model of Priestia megaterium. It holds 257 reactions and 263 genes.

- L-Cysteine + hydrogen cyanide → Hydrogen sulfide + L-3-cyanoalanine in the cytoplasm. L-3-cyanoalanine synthase (EC 4.4.1.9), no gene assigned.
- Hydrogen sulfide + O-Succinyl-L-homoserine → H+ + Succinate + L-Homocysteine in the cytoplasm. cystathionine gamma-synthase (metB) (EC 2.5.1.48), encoded by BMWSH_3372 or BMWSH_3814.
- Hydrogen sulfide + O-Acetyl-L-homoserine → H+ + L-Homocysteine + Acetate in the cytoplasm. cystathionine gamma-synthase (metB) (EC 2.5.1.49), encoded by BMWSH_4429.
- Sulfite + Mercaptopyruvate → Pyruvate + Thiosulfate in the cytoplasm. thiosulfate/3-mercaptopyruvate sulfurtransferase (EC 2.8.1.2), encoded by BMWSH_3310.
- O-Acetyl-L-serine + Thiosulfate → H+ + S-Sulfo-L-cysteine + Acetate in the cytoplasm. cysteine synthase A (cysK) (EC 2.5.1.47), encoded by BMWSH_0407 or BMWSH_5137.
- Thiosulfate + thioredoxin dithiol + O-Acetyl-L-homoserine → H+ + L-Homocysteine + Acetate + Sulfite + thioredoxin disulfide in the cytoplasm. cystathionine gamma-synthase (metB) (EC 2.5.1.48, 2.5.1.49), encoded by (BMWSH_3372 or BMWSH_3814) or BMWSH_4429.
- S-Adenosyl-L-methionine + Cytosine ⇌ H+ + S-Adenosyl-L-homocysteine + 5-Methylcytosine in the cytoplasm. S-Adenosyl-L-methionine:DNA (cytosine-5-)-methyltransferase (EC 2.1.1.37), no gene assigned.
- H2O + S-Adenosyl-L-homocysteine → S-Ribosyl-L-homocysteine + Adenine in the cytoplasm. S-adenosylhomocysteine/5'-methylthioadenosine nucleosidase (mtnN) (EC 3.2.2.9), encoded by BMWSH_1382 or BMWSH_3583.
- S-Ribosyl-L-homocysteine → L-Homocysteine + (4S)-4,5-Dihydroxypentan-2,3-dione in the cytoplasm. S-ribosylhomocysteine lyase (EC 4.4.1.21), encoded by BMWSH_0374.
- H+ + S-Adenosyl-L-methionine ⇌ CO2 + S-Adenosylmethioninamine in the cytoplasm. S-adenosylmethionine decarboxylase (EC 4.1.1.50), encoded by BMWSH_0492.
- S-Adenosylmethioninamine + Spermidine → H+ + 5'-Methylthioadenosine + Spermine in the cytoplasm. spermidine synthase (speE) (EC 2.5.1.16), encoded by BMWSH_0089 or BMWSH_1585 or BMWSH_2288 or BMWSH_4469.
- H2O + 5'-Methylthioadenosine → Adenine + 5-Methylthio-D-ribose in the cytoplasm. S-adenosylhomocysteine/5'-methylthioadenosine nucleosidase (mtnN) (EC 3.2.2.9), encoded by BMWSH_1382 or BMWSH_3583 or peg.678.
- ATP + 5-Methylthio-D-ribose → H+ + ADP + S-Methyl-5-thio-D-ribose 1-phosphate in the cytoplasm. ATP:S5-methyl-5-thio-D-ribose 1-phosphotransferase (EC 2.7.1.100), encoded by BMWSH_3989.
- S-Methyl-5-thio-D-ribose 1-phosphate ⇌ S-Methyl-5-thio-D-ribulose 1-phosphate in the cytoplasm. 5-Methylthio-5-deoxy-D-ribose-1-phosphate ketol-isomerase (EC 5.3.1.23), encoded by BMWSH_3990.
- S-Methyl-5-thio-D-ribulose 1-phosphate → H2O + 2,3-Diketo-5-methylthiopentyl-1-phosphate in the cytoplasm. imidazoleglycerol-phosphate dehydratase (hisB) (EC 4.2.1.109), encoded by peg.4042.
- 2,3-Diketo-5-methylthiopentyl-1-phosphate → 2-Hydroxy-3-keto-5-methylthiopentenyl-1-phosphate in the cytoplasm. 2,3-diketo-5-methylthiopentyl-1-phosphate enolase (mtnW) (EC 5.3.2.5), encoded by BMWSH_3986.
- H2O + 2-Hydroxy-3-keto-5-methylthiopentenyl-1-phosphate → Orthophosphate + 1,2-Dihydroxy-5-(methylthio)pent-1-en-3-one in the cytoplasm. 2-hydroxy-3-keto-5-methylthiopentenyl-1-phosphate phosphatase (mtnX) (EC 3.1.3.87), encoded by BMWSH_3985.
- O2 + 1,2-Dihydroxy-5-(methylthio)pent-1-en-3-one → 2 H+ + Formate + 4-Methylthio-2-oxobutanoic acid in the cytoplasm. 1,2-dihydroxy-5-(methylthio)pent-1-en-3-one:oxygen oxidoreductase (EC 1.13.11.54), encoded by peg.4041.
- L-Aspartate + 4-Methylthio-2-oxobutanoic acid → Oxaloacetate + L-Methionine in the cytoplasm. aminotransferase (mtnE, mtnV), encoded by BMWSH_3987.
- S-Adenosylmethioninamine + Putrescine → H+ + Spermidine + 5'-Methylthioadenosine in the cytoplasm. spermidine synthase (speE) (EC 2.5.1.16), encoded by BMWSH_0089 or BMWSH_1585 or BMWSH_2288 or BMWSH_4469.
- Acetyl-CoA + Spermidine → H+ + CoA + N-Acetylspermidine in the cytoplasm. Spermidine acetyltransferase (EC 2.3.1.57), encoded by BMWSH_3478.
- ATP + Spermidine + Glutathione → H+ + ADP + Orthophosphate + glutathionylspermidine in the cytoplasm. glutathionylspermidine synthase (EC 6.3.1.8), encoded by BMWSH_2162.
- Ammonia + NADH + H+ + 4-Methyl-2-oxopentanoate ⇌ NAD+ + H2O + L-Leucine in the cytoplasm. leucine dehydrogenase (EC 1.4.1.9), encoded by BMWSH_0793.
- L-Glutamine + N-(5'-Phospho-D-1'-ribulosylformimino)-5-amino-1-(5''-phospho-D-ribosyl)-4-imidazolecarboxamide → H+ + L-Glutamate + D-erythro-1-(Imidazol-4-yl)glycerol 3-phosphate + 1-(5'-Phosphoribosyl)-5-amino-4-imidazolecarboxamide in the cytoplasm. glutamine amidotransferase (hisH):cyclase (hisF), encoded by BMWSH_0208 and BMWSH_0210.
- D-erythro-1-(Imidazol-4-yl)glycerol 3-phosphate → H2O + 3-(Imidazol-4-yl)-2-oxopropyl phosphate in the cytoplasm. imidazoleglycerol-phosphate dehydratase (EC 4.2.1.19), encoded by BMWSH_0207.
- L-Glutamine + Chorismate → Pyruvate + H+ + L-Glutamate + Anthranilate in the cytoplasm. anthranilate synthase component I (EC 4.1.3.27), encoded by BMWSH_0909.
- 5-Phospho-alpha-D-ribose 1-diphosphate + Anthranilate → Diphosphate + N-(5-Phospho-D-ribosyl)anthranilate in the cytoplasm. anthranilate phosphoribosyltransferase (EC 2.4.2.18), encoded by BMWSH_0910 or BMWSH_2218.
- N-(5-Phospho-D-ribosyl)anthranilate → 1-(2-Carboxyphenylamino)-1-deoxy-D-ribulose 5-phosphate in the cytoplasm. phosphoribosylanthranilate isomerase (EC 5.3.1.24), encoded by BMWSH_0912.
- H+ + 1-(2-Carboxyphenylamino)-1-deoxy-D-ribulose 5-phosphate → H2O + CO2 + Indoleglycerol phosphate in the cytoplasm. indole-3-glycerol phosphate synthase (EC 4.1.1.48), encoded by BMWSH_0911.
- L-Serine + Indoleglycerol phosphate → H2O + D-Glyceraldehyde 3-phosphate + L-Tryptophan in the cytoplasm. tryptophan synthase (EC 4.2.1.20), encoded by peg.959 and peg.960.
- O2 + L-Tryptophan → L-Formylkynurenine in the cytoplasm. L-tryptophan:oxygen 2,3-oxidoreductase (decyclizing) (EC 1.13.11.11), no gene assigned.
- H2O + L-Formylkynurenine → L-Alanine + H+ + Formylanthranilate in the cytoplasm. Formylkynurenine hydrolase (EC 3.7.1.3), no gene assigned.
- L-Histidine → Ammonia + Urocanate in the cytoplasm. L-Histidine ammonia-lyase (EC 4.3.1.3), encoded by BMWSH_3615.
- H2O + Urocanate → H+ + 4-Imidazolone-5-propanoate in the cytoplasm. urocanate hydratase (EC 4.2.1.49), encoded by BMWSH_3614.
- H2O + H+ + 4-Imidazolone-5-propanoate → N-Formimino-L-glutamate in the cytoplasm. imidazolonepropionase (EC 3.5.2.7), encoded by BMWSH_2055 or BMWSH_3613.
- H2O + N-Formimino-L-glutamate → L-Glutamate + Formamide in the cytoplasm. formiminoglutamase (EC 3.5.3.8), encoded by BMWSH_3612.
- H2O + NADP+ + L-Valine → Ammonia + H+ + NADPH + 3-Methyl-2-oxobutanoic acid in the cytoplasm. valine dehydrogenase (NADP+) (EC 1.4.1.8), no gene assigned.
- Ammonia + NADH + H+ + 3-Methyl-2-oxobutanoic acid → NAD+ + H2O + L-Valine in the cytoplasm. leucine dehydrogenase (EC 1.4.1.9), encoded by BMWSH_0793.
- H2O + Acetyl-CoA + 3-Methyl-2-oxobutanoic acid → H+ + CoA + (2S)-2-Isopropylmalate in the cytoplasm. 2-isopropylmalate synthase (leuA) (EC 2.3.3.13), encoded by BMWSH_0554.
- (2S)-2-Isopropylmalate ⇌ H2O + 2-Isopropylmaleate in the cytoplasm. 3-isopropylmalate/(R)-2-methylmalate dehydratase (leuC and leuD) (EC 4.2.1.33), encoded by BMWSH_0556 and BMWSH_0557.
- H2O + 2-Isopropylmaleate ⇌ (2R,3S)-3-Isopropylmalate in the cytoplasm. 3-isopropylmalate/(R)-2-methylmalate dehydratase (leuC and leuD) (EC 4.2.1.33), encoded by BMWSH_0556 and BMWSH_0557.
- NAD+ + (2R,3S)-3-Isopropylmalate → NADH + H+ + (2S)-2-Isopropyl-3-oxosuccinate in the cytoplasm. 3-isopropylmalate dehydrogenase (leuB) (EC 1.1.1.85), encoded by BMWSH_0555.
- H+ + (2S)-2-Isopropyl-3-oxosuccinate → CO2 + 4-Methyl-2-oxopentanoate in the cytoplasm. spontaneous, no gene assigned.
- NAD+ + CoA + 4-Methyl-2-oxopentanoate → NADH + CO2 + 3-Methylbutanoyl-CoA in the cytoplasm. 2-oxoisovalerate dehydrogenase (acylating; 4-methyl-2-oxopentaoate) (EC 1.2.1.25), encoded by (BMWSH_0795 or BMWSH_3375 or BMWSH_3881) and (BMWSH_0796 and BMWSH_0797) and (BMWSH_0798 or BMWSH_0799).
- 3-Methylbutanoyl-CoA + FAD → 3-Methylcrotonyl-CoA + FADH2 in the cytoplasm. acyl-CoA dehydrogenase (EC 1.3.99.3), encoded by BMWSH_2881.
- NAD+ + CoA + 3-Methyl-2-oxobutanoic acid → NADH + CO2 + Isobutyryl-CoA in the cytoplasm. 2-oxoisovalerate dehydrogenase (acylating; 3-methyl-2-oxobutanoate) (EC 1.2.1.25), encoded by (BMWSH_0795 or BMWSH_3375 or BMWSH_3881) and (BMWSH_0796 and BMWSH_0797) and (BMWSH_0798 or BMWSH_0799).
- O2 + 2 Isobutyryl-CoA → 2 H2O + 2 2-Methylprop-2-enoyl-CoA in the cytoplasm. acyl-CoA dehydrogenase (EC 1.3.99.3), encoded by BMWSH_2881.
- H2O + 2-Methylprop-2-enoyl-CoA ⇌ (S)-3-Hydroxyisobutyryl-CoA in the cytoplasm. enoyl-CoA hydratase (EC 4.2.1.17), encoded by BMWSH_0519 or BMWSH_1676 or BMWSH_2870 or BMWSH_2876 or BMWSH_4627 or BMWSH_4664.
- H2O + (S)-3-Hydroxyisobutyryl-CoA → H+ + CoA + 3-Hydroxy-2-methylpropanoate in the cytoplasm. 3-hydroxyisobutyryl-CoA hydrolase (EC 3.1.2.4), no gene assigned.
- NAD+ + 3-Hydroxy-2-methylpropanoate ⇌ NADH + H+ + (S)-Methylmalonate semialdehyde in the cytoplasm. 3-hydroxyacyl-CoA dehydrogenase (EC 1.1.1.35), encoded by BMWSH_0267.
- NAD+ + H2O + (S)-Methylmalonate semialdehyde → NADH + 2 H+ + Methylmalonate in the cytoplasm. aldehyde dehydrogenase (NAD+) (EC 1.2.1.3), encoded by BMWSH_1811 or BMWSH_2860 or BMWSH_3108 or BMWSH_3238 or BMWSH_3664.
- NAD+ + CoA + (S)-Methylmalonate semialdehyde → NADH + CO2 + Propanoyl-CoA in the cytoplasm. malonate-semialdehyde dehydrogenase (acetylating) / methylmalonate-semialdehyde dehydrogenase (EC 1.2.1.27), encoded by BMWSH_0814 or BMWSH_4751.
- CoA + 2-Methylacetoacetyl-CoA ⇌ Acetyl-CoA + Propanoyl-CoA in the cytoplasm. acetyl-CoA acyltransferase (fadA) (EC 2.3.1.16), encoded by BMWSH_0268.
- L-Serine + Acetyl-CoA ⇌ CoA + O-Acetyl-L-serine in the cytoplasm. serine O-acetyltransferase (EC 2.3.1.30), encoded by BMWSH_5120.
- ATP + HCO3- + Propanoyl-CoA → H+ + ADP + Orthophosphate + (S)-Methylmalonyl-CoA in the cytoplasm. propionyl-CoA carboxylase (EC 6.4.1.3), encoded by BMWSH_0808.
- (S)-Methylmalonyl-CoA ⇌ (R)-Methylmalonyl-CoA in the cytoplasm. (R)-2-Methyl-3-oxopropanoyl-CoA 2-epimerase (EC 5.1.99.1), encoded by BMWSH_0807.
- (R)-Methylmalonyl-CoA ⇌ Succinyl-CoA in the cytoplasm. methylmalonyl-CoA mutase (EC 5.4.99.2), encoded by BMWSH_0101 or BMWSH_0800 or BMWSH_0801.
- L-Homoserine + Succinyl-CoA → CoA + O-Succinyl-L-homoserine in the cytoplasm. homoserine O-succinyltransferase (EC 2.3.1.46), encoded by BMWSH_3299.
- H2O + O-Succinyl-L-homoserine → Ammonia + H+ + Succinate + 2-Oxobutanoate in the cytoplasm. cystathionine gamma-synthase (metB) (EC 2.5.1.48), encoded by BMWSH_3372 or BMWSH_3814.
- Propanoyl-CoA + FAD → FADH2 + Propenoyl-CoA in the cytoplasm. acyl-CoA dehydrogenase (EC 1.3.99.3), encoded by BMWSH_2881.
- H2O + Propenoyl-CoA ⇌ 3-Hydroxypropionyl-CoA in the cytoplasm. enoyl-CoA hydratase (EC 4.2.1.17), encoded by BMWSH_0519 or BMWSH_1676 or BMWSH_2870 or BMWSH_2876 or BMWSH_4627 or BMWSH_4664.
- 2-Oxoglutarate + beta-Alanine → L-Glutamate + 3-Oxopropanoate in the cytoplasm. 4-aminobutyrate aminotransferase (gabT) / (S)-3-amino-2-methylpropionate transaminase (puuE) (EC 2.6.1.19), encoded by BMWSH_1154 or BMWSH_2861 or BMWSH_4168 or BMWSH_4298.
- NAD+ + H2O + D-Phenylalanine → Ammonia + NADH + H+ + Phenylpyruvate in the cytoplasm. D-amino-acid dehydrogenase (EC 1.4.99.1), encoded by BMWSH_2885.
- H+ + Phenylpyruvate → CO2 + Phenylacetaldehyde in the cytoplasm. phenylpyruvate carboxy-lyase (phenylacetaldehyde-forming) (EC 4.1.1.-), no gene assigned.
- NAD+ + H2O + Phenylacetaldehyde → NADH + 2 H+ + Phenylacetic acid in the cytoplasm. Phenylacetaldehyde:NAD+ oxidoreductase (EC 1.2.1.39), no gene assigned.
- H2O + L-Histidinol phosphate → Orthophosphate + L-Histidinol in the cytoplasm. histidinol-phosphatase (PHP family) (EC 3.1.3.15), encoded by BMWSH_0442 or BMWSH_1818 or BMWSH_4132.
- 2 NAD+ + H2O + L-Histidinol → 2 NADH + 3 H+ + L-Histidine in the cytoplasm. histidinol dehydrogenase (hisD) (EC 1.1.1.23), encoded by BMWSH_0206.
- 2 H+ + NADPH + (S)-1-Pyrroline-5-carboxylate → NADP+ + L-Proline in the cytoplasm. pyrroline-5-carboxylate reductase (proC) (EC 1.5.1.2), encoded by BMWSH_0818 or BMWSH_2952 or BMWSH_3268.
- FAD + L-Proline → H+ + FADH2 + (S)-1-Pyrroline-5-carboxylate in the cytoplasm. proline dehydrogenase (EC 1.5.99.8), encoded by BMWSH_0194 or BMWSH_0265 or BMWSH_1400.
- NADH + 2 H+ + (S)-1-Pyrroline-5-carboxylate → NAD+ + L-Proline in the cytoplasm. pyrroline-5-carboxylate reductase (proC) (EC 1.5.1.2), encoded by BMWSH_0818 or BMWSH_2952 or BMWSH_3268.
- 2 H2O + NADP+ + (S)-1-Pyrroline-5-carboxylate → H+ + L-Glutamate + NADPH in the cytoplasm. 1-pyrroline-5-carboxylate dehydrogenase (putA) (EC 1.5.1.12), encoded by BMWSH_1401 or BMWSH_4596.
- NADH + H+ + Mercaptopyruvate → NAD+ + 3-Mercaptolactate in the cytoplasm. L-lactate dehydrogenase (EC 1.1.1.27), encoded by BMWSH_4712.
- L-Serine → H2O + 2-Aminoacrylate in the cytoplasm. L-Serine hydro-lyase (EC 4.3.1.17), encoded by BMWSH_1001 or BMWSH_1002.
- Ammonia + NADH + H+ + (S)-3-Methyl-2-oxopentanoic acid → NAD+ + H2O + L-Isoleucine in the cytoplasm. leucine dehydrogenase (EC 1.4.1.9), encoded by BMWSH_0793.
- NAD+ + CoA + (S)-3-Methyl-2-oxopentanoic acid → NADH + CO2 + (S)-2-Methylbutanoyl-CoA in the cytoplasm. 2-oxoisovalerate dehydrogenase (acylating; 3-methyl-2-oxopentanoate) (EC 1.2.1.25), encoded by (BMWSH_0795 or BMWSH_3375 or BMWSH_3881) and (BMWSH_0796 and BMWSH_0797) and (BMWSH_0798 or BMWSH_0799).
- O2 + 2 (S)-2-Methylbutanoyl-CoA → 2 H2O + 2 2-Methylbut-2-enoyl-CoA in the cytoplasm. acyl-CoA dehydrogenase (EC 1.3.99.3), encoded by BMWSH_2881.
- H2O + 2-Methylbut-2-enoyl-CoA ⇌ (2S,3S)-3-Hydroxy-2-methylbutanoyl-CoA in the cytoplasm. enoyl-CoA hydratase (EC 4.2.1.17), encoded by BMWSH_0519 or BMWSH_1676 or BMWSH_2870 or BMWSH_2876 or BMWSH_4627 or BMWSH_4664.
- NAD+ + (2S,3S)-3-Hydroxy-2-methylbutanoyl-CoA ⇌ NADH + H+ + 2-Methylacetoacetyl-CoA in the cytoplasm. 3-hydroxyacyl-CoA dehydrogenase (EC 1.1.1.35), encoded by BMWSH_0267.
- H2O + Succinate semialdehyde + NADP+ → 2 H+ + Succinate + NADPH in the cytoplasm. succinate-semialdehyde dehydrogenase (NADP) (gabD) (EC 1.2.1.16), encoded by BMWSH_1157 or BMWSH_3774.
- H+ + L-Ornithine → CO2 + Putrescine in the cytoplasm. ornithine decarboxylase (EC 4.1.1.17), no gene assigned.
- Putrescine + Urea ⇌ H2O + Agmatine in the cytoplasm. agmatinase (speB) (EC 3.5.3.11), encoded by BMWSH_0090 or BMWSH_2981 or BMWSH_4377.
- ATP + HCO3- + Urea ⇌ H+ + ADP + Orthophosphate + Urea-1-carboxylate in the cytoplasm. Urea:carbon-dioxide ligase (ADP-forming) (EC 6.3.4.6), encoded by BMWSH_4263.
- H2O + 3 H+ + Urea-1-carboxylate → 2 Ammonia + 2 CO2 in the cytoplasm. allophanate hydrolase (EC 3.5.1.54), encoded by BMWSH_4264.
- H+ + L-Arginine → CO2 + Agmatine in the cytoplasm. arginine decarboxylase/L-arginine carboxylyase (EC 4.1.1.19), encoded by BMWSH_3877.
- H+ + 4 O2 + 3 NADPH + 2 L-Arginine ⇌ 4 H2O + 3 NADP+ + 2 L-Citrulline + 2 Nitric oxide in the cytoplasm. nitric-oxide synthase (EC 1.14.13.39), encoded by BMWSH_4868.
- NAD+ + 3-Phospho-D-glycerate → NADH + H+ + 3-Phosphonooxypyruvate in the cytoplasm. D-3-phosphoglycerate dehydrogenase (serA) (EC 1.1.1.95), encoded by BMWSH_0866 or BMWSH_2815 or BMWSH_3192.
- D-Serine → Pyruvate + Ammonia in the cytoplasm. D-serine dehydratase (dsdA) (EC 4.3.1.18), encoded by BMWSH_3178.
- H2O + D-Cysteine → Pyruvate + Ammonia + Hydrogen sulfide in the cytoplasm. D-cysteine sulfide-lyase (deaminating; pyruvate-forming) (EC 4.4.1.15), encoded by BMWSH_1313.
- (R)-2-Methylmalate → H2O + 2-Methylmaleate in the cytoplasm. 3-isopropylmalate/(R)-2-methylmalate dehydratase (EC 4.2.1.35), encoded by BMWSH_0556 and BMWSH_0557.
- H2O + 2-Methylmaleate → D-erythro-3-Methylmalate in the cytoplasm. 3-isopropylmalate/(R)-2-methylmalate dehydratase, encoded by BMWSH_0556 and BMWSH_0557.
- NAD+ + D-erythro-3-Methylmalate → NADH + CO2 + 2-Oxobutanoate in the cytoplasm. 3-isopropylmalate dehydrogenase, encoded by BMWSH_0555.
- H2O + N-Succinyl-LL-2,6-diaminoheptanedioate → Succinate + LL-2,6-Diaminoheptanedioate in the cytoplasm. N-Succinyl-LL-2,6-diaminoheptanedioate amidohydrolase (EC 3.5.1.18), encoded by BMWSH_0406.
- NAD+ + 2 H2O + L-1-Pyrroline-3-hydroxy-5-carboxylate → NADH + H+ + L-erythro-4-Hydroxyglutamate in the cytoplasm. 1-pyrroline-5-carboxylate dehydrogenase (putA) (EC 1.5.1.12), encoded by BMWSH_1401 or BMWSH_4596.
- NADH + 2 H+ + L-1-Pyrroline-3-hydroxy-5-carboxylate → NAD+ + trans-4-Hydroxy-L-proline in the cytoplasm. pyrroline-5-carboxylate reductase (proC) (EC 1.5.1.2), encoded by BMWSH_0818 or BMWSH_2952 or BMWSH_3268.
- H2O + H+ + L-1-Pyrroline-3-hydroxy-5-carboxylate ⇌ L-4-Hydroxyglutamate semialdehyde in the cytoplasm. non enzymatic, no gene assigned.
- NAD+ + H2O + L-4-Hydroxyglutamate semialdehyde → NADH + 2 H+ + L-erythro-4-Hydroxyglutamate in the cytoplasm. 1-pyrroline-5-carboxylate dehydrogenase/proline dehydrogenase (EC 1.5.1.12, 1.5.99.8), encoded by (BMWSH_1401 or BMWSH_4596) or (BMWSH_0194 or BMWSH_0265 or BMWSH_1400).
- Diphosphate + Phosphoribosyl-ATP ⇌ ATP + 5-Phospho-alpha-D-ribose 1-diphosphate in the cytoplasm. ATP phosphoribosyltransferase (EC 2.4.2.17), encoded by BMWSH_0205.
- H2O + Phosphoribosyl-ATP → H+ + Diphosphate + Phosphoribosyl-AMP in the cytoplasm. phosphoribosyl-ATP pyrophosphohydrolase / phosphoribosyl-AMP cyclohydrolase (hisIE) (EC 3.6.1.31), encoded by BMWSH_0211.
- H2O + Phosphoribosyl-AMP → 5-(5-Phospho-D-ribosylaminoformimino)-1-(5-phosphoribosyl)-imidazole-4-carboxamide in the cytoplasm. phosphoribosyl-ATP pyrophosphohydrolase / phosphoribosyl-AMP cyclohydrolase (hisIE) (EC 3.5.4.19), encoded by BMWSH_0211.
- 5-(5-Phospho-D-ribosylaminoformimino)-1-(5-phosphoribosyl)-imidazole-4-carboxamide → N-(5'-Phospho-D-1'-ribulosylformimino)-5-amino-1-(5''-phospho-D-ribosyl)-4-imidazolecarboxamide in the cytoplasm. phosphoribosylformimino-5-aminoimidazole carboxamide ribotide isomerase (EC 5.3.1.16), encoded by BMWSH_0209.
- H2O + Phosphoenolpyruvate + D-Erythrose 4-phosphate → Orthophosphate + 2-Dehydro-3-deoxy-D-arabino-heptonate 7-phosphate in the cytoplasm. 3-deoxy-7-phosphoheptulonate synthase (aroA) (EC 2.5.1.54), encoded by BMWSH_0428 or BMWSH_2179.
- 2-Dehydro-3-deoxy-D-arabino-heptonate 7-phosphate → Orthophosphate + 3-Dehydroquinate in the cytoplasm. 3-dehydroquinate synthase (aroC) (EC 4.2.3.4), encoded by BMWSH_0908.
- 3-Dehydroquinate ⇌ H2O + 3-Dehydroshikimate in the cytoplasm. 3-dehydroquinate dehydratase I/II (EC 4.2.1.10), encoded by BMWSH_0763 or BMWSH_4289.
- H+ + NADPH + 3-Dehydroshikimate ⇌ NADP+ + Shikimate in the cytoplasm. shikimate 5-dehydrogenase (EC 1.1.1.25), encoded by BMWSH_4270.
- ATP + Shikimate → H+ + ADP + Shikimate 3-phosphate in the cytoplasm. shikimate kinase (EC 2.7.1.71), encoded by BMWSH_4292.
- Phosphoenolpyruvate + Shikimate 3-phosphate ⇌ Orthophosphate + 5-O-(1-Carboxyvinyl)-3-phosphoshikimate in the cytoplasm. 3-phosphoshikimate 1-carboxyvinyltransferase (aroA) (EC 2.5.1.19), encoded by BMWSH_0915 or BMWSH_2182.
- 5-O-(1-Carboxyvinyl)-3-phosphoshikimate → Orthophosphate + Chorismate in the cytoplasm. chorismate synthase (EC 4.2.3.5), encoded by BMWSH_0907 or BMWSH_2180.
- Chorismate → Prephenate in the cytoplasm. 3-deoxy-7-phosphoheptulonate synthase / chorismate mutase (aroG, aroA) (EC 5.4.99.5), encoded by BMWSH_0428 or BMWSH_0595 or BMWSH_2179.
- H+ + Prephenate → H2O + CO2 + Phenylpyruvate in the cytoplasm. prephenate hydro-lyase (decarboxylating; phenylpyruvate-forming) (EC 4.2.1.51), encoded by BMWSH_0596.
- NAD+ + Prephenate → NADH + CO2 + 3-(4-Hydroxyphenyl)pyruvate in the cytoplasm. prephenate dehydrogenase (tyrA2) (EC 1.3.1.12), encoded by BMWSH_0914 or BMWSH_2181.
- Ammonia + Chorismate → H2O + Pyruvate + H+ + Anthranilate in the cytoplasm. anthranilate synthase component I (EC 4.1.3.27), encoded by BMWSH_0909.
- H2O + L-Kynurenine → L-Alanine + H+ + Anthranilate in the cytoplasm. L-Kynurenine hydrolase (EC 3.7.1.3), no gene assigned.
- H2O + O2 + Sarcosine → H2O2 + Glycine + Formaldehyde in the cytoplasm. sarcosine oxidase (EC 1.5.3.1), encoded by BMWSH_3689.
- NAD+ + H2O + Formaldehyde → NADH + 2 H+ + Formate in the cytoplasm. aldehyde dehydrogenase (formaldehyde, NAD) formaldehyde dehydrogenase, encoded by BMWSH_1714.
- NAD+ + CoA + 2-Methyl-3-oxopropanoate → NADH + CO2 + Propanoyl-CoA in the cytoplasm. malonate-semialdehyde dehydrogenase (acetylating) / methylmalonate-semialdehyde dehydrogenase (EC 1.2.1.18, 1.2.1.27), encoded by BMWSH_0814 or BMWSH_4751.
- H+ + L-tartarate → CO2 + D-Glycerate in the cytoplasm. tartrate decarboxylase (EC 4.1.1.73), encoded by BMWSH_3323.
- NAD+ + H2O + Betaine aldehyde → NADH + 2 H+ + Glycine betaine in the cytoplasm. betaine-aldehyde dehydrogenase (betB, gbsA) (EC 1.2.1.8), encoded by BMWSH_0171 or BMWSH_2980 or BMWSH_4379.
- H+ + L-Arogenate → H2O + CO2 + L-Phenylalanine in the cytoplasm. L-arogenate hydro-lyase (decarboxylating; L-phenylalanine-forming) (EC 4.2.1.51), encoded by BMWSH_0596.
- H+ + 3-sulfino-L-alanine → CO2 + hypotaurine zwitterion in the cytoplasm. 3-Sulfino-L-alanine carboxy-lyase, encoded by BMWSH_2746.
- H+ + L-Cysteate → CO2 + Taurine in the cytoplasm. 3-Sulfo-L-alanine carboxy-lyase (taurine-forming) (EC 4.1.1.15), encoded by BMWSH_2746.
- 2 H+ + ATP + selenate → Diphosphate + adenosine phosphoselenate in the cytoplasm. sulfate adenylyltransferase (EC 2.7.7.4), encoded by BMWSH_0343.
- adenosine phosphoselenate + 2 ferrocytochrome c → H+ + AMP + 2 ferricytochrome c + selenite in the cytoplasm. adenylylsulfate reductase, no gene assigned.
- 4 H+ + 3 NADPH + selenite → 3 H2O + 3 NADP+ + selane in the cytoplasm. thioredoxin reductase (NADPH) (EC 1.8.1.9), encoded by BMWSH_0213 or BMWSH_0310 or BMWSH_0879 or BMWSH_3699 or BMWSH_4148.
- H2O + D-Glutamine → Ammonia + D-Glutamate in the cytoplasm. glutaminase (glsA) (EC 3.5.1.2), encoded by BMWSH_4445.
- H2O2 + 2 Glutathione → 2 H2O + Glutathione disulfide in the cytoplasm. glutathione peroxidase (EC 1.11.1.9), encoded by BMWSH_3296.
- H2O + Glutathione → L-Glutamate + Cys-Gly in the cytoplasm. gamma-glutamyltranspeptidase (EC 2.3.2.2), encoded by BMWSH_1323 or BMWSH_1869 or BMWSH_2175 or BMWSH_3675.
- H2O + Cys-Gly → Glycine + L-Cysteine in the cytoplasm. L-cysteinylglycine dipeptidase, encoded by (BMWSH_0315 or BMWSH_3244) or (BMWSH_0416 or BMWSH_0424 or BMWSH_0505 or BMWSH_2319 or BMWSH_2595 or BMWSH_3752).